# Cardiolipin Biosynthesis CL(a-13:0/16:0/a-17:0/i-20:0) (SMP0314493)

Organism: Mus musculus
Category: Metabolite Pathway / Metabolic

## Summary
Cardiolipin (CL) is an important component of the inner mitochondrial membrane where it constitutes about 20% of the total lipid composition. It is essential for the optimal function of numerous enzymes that are involved in mitochondrial energy metabolism (Wikipedia). Cardiolipin biosynthesis occurs mainly in the mitochondria, but there also exists an alternative synthesis route for CDP-diacylglycerol that takes place in the endoplasmic reticulum. This second route may supplement this pathway. All membrane-localized enzymes are coloured dark green in the image. First, dihydroxyacetone phosphate (or glycerone phosphate) from glycolysis is used by the cytosolic enzyme glycerol-3-phosphate dehydrogenase [NAD(+)] to synthesize sn-glycerol 3-phosphate. Second, the mitochondrial outer membrane enzyme glycerol-3-phosphate acyltransferase esterifies an acyl-group to the sn-1 position of sn-glycerol 3-phosphate to form 1-acyl-sn-glycerol 3-phosphate (lysophosphatidic acid or LPA). Third, the enzyme 1-acyl-sn-glycerol-3-phosphate acyltransferase converts LPA into phosphatidic acid (PA or 1,2-diacyl-sn-glycerol 3-phosphate) by esterifying an acyl-group to the sn-2 position of the glycerol backbone. PA is then transferred to the inner mitochondrial membrane to continue cardiolipin synthesis. Fourth, magnesium-dependent phosphatidate cytidylyltransferase catalyzes the conversion of PA into CDP-diacylglycerol. Fifth, CDP-diacylglycerol--glycerol-3-phosphate 3-phosphatidyltransferase synthesizes phosphatidylglycerophosphate (PGP). Sixth, phosphatidylglycerophosphatase and protein-tyrosine phosphatase dephosphorylates PGP to form phosphatidylglycerol (PG). Last, cardiolipin synthase catalyzes the synthesis of cardiolipin by transferring a phosphatidyl group from a second CDP-diacylglycerol to PG. It requires a divalent metal cation cofactor.

## Reactions among these elements
1. Dihydroxyacetone phosphate + NADH => Glycerol 3-phosphate + NAD; enzyme: Glycerol-3-phosphate dehydrogenase [NAD(+)], cytoplasmic (Gpd1)
2. Anteisotridecanoyl-CoA + Glycerol 3-phosphate => Coenzyme A + LysoPA(a-13:0/0:0); enzyme: Glycerol-3-phosphate acyltransferase

## Proteins
Glycerol-3-phosphate dehydrogenase [NAD(+)], cytoplasmic (Gpd1, P13707); Glycerol-3-phosphate dehydrogenase [NAD(+)], cytoplasmic (Gpd1, Q5DTS5); 1-Acyl-sn-glycerol-3-phosphate acyltransferase epsilon (Agpat5, Q9D1E8); 1-acyl-sn-glycerol-3-phosphate acyltransferase epsilon (Agpat5, Q8CGN6); Phosphatidate cytidylyltransferase 2 (Cds2, Q99L43); Phosphatidate cytidylyltransferase 2 (Cds2, Q6NSU1); CDP-diacylglycerol--glycerol-3-phosphate 3-phosphatidyltransferase, mitochondrial (Pgs1, Q8BHF7); CDP-diacylglycerol--glycerol-3-phosphate 3-phosphatidyltransferase, mitochondrial (Pgs1, Q8R4R7); Phosphatidylglycerophosphatase and protein-tyrosine phosphatase 1 (Ptpmt1, Q66GT5); Phosphatidylglycerophosphatase and protein-tyrosine phosphatase 1 (Ptpmt1, Q9D622); Glycerol-3-phosphate acyltransferase; Cardiolipin synthase

## Genes in the diagram
Gpam, Crls1

## Metabolites
Anteisotridecanoyl-CoA; CDP-DG(a-17:0/i-20:0); Coenzyme A; Cytidine monophosphate; Cytidine triphosphate; Dihydroxyacetone phosphate; Glycerol 3-phosphate; Hydrogen Ion; LysoPA(a-13:0/0:0); NAD; NADH; PG(16:0/16:0); Phosphate; Pyrophosphate; Water

## References
PMID 3027100, PMID 3755721, PMID 3015943, PMID 1721057, PMID 16682971, PMID 16141072